tRNA metabolism in Saccharomyces cerevisiae S288C
Subsystem of The Consensus Genome-Scale Metabolic Model of Yeast (cltorrealba/DC_dFBA_Zenteno), a genome-scale metabolic model of Saccharomyces cerevisiae S288C. It holds 40 reactions and 40 genes.

1. arginyl-tRNA synthetase (r_0210), EC 6.1.1.19
   ATP + L-arginine + tRNA(Arg) => AMP + Arg-tRNA(Arg) + diphosphate  (mitochondrion)
   Genes: MSR1 [YHR091C]
   KEGG R03646; MetaNetX MNXR95950

2. Asparaginyl-tRNA synthetase (r_0212), EC 6.1.1.22
   ATP + L-asparagine + tRNA(Asn) => AMP + Asn-tRNA(Asn) + diphosphate  (cytoplasm)
   Genes: DED81 [YHR019C]
   Evidence: PMID 9605503
   KEGG R03648; MetaNetX MNXR96064

3. asparaginyl-tRNA synthetase, miotchondrial (r_0213), EC 6.1.1.22
   ATP + L-asparagine + tRNA(Asn) => AMP + Asn-tRNA(Asn) + diphosphate  (mitochondrion)
   Genes: SLM5 [YCR024C]
   Evidence: PMID 9605503
   KEGG R03648; MetaNetX MNXR96064

4. Aspartyl-tRNA synthetase (r_0220), EC 6.1.1.12
   ATP + L-aspartate + tRNA(Asp) => AMP + Asp-tRNA(Asp) + diphosphate  (cytoplasm)
   Genes: DPS1 [YLL018C]
   Evidence: PMID 3902099
   KEGG R05577; MetaNetX MNXR96101

5. Aspartyl-tRNA synthetase (r_0221), EC 6.1.1.12
   ATP + L-aspartate + tRNA(Asp) => AMP + Asp-tRNA(Asp) + diphosphate  (mitochondrion)
   Genes: MSD1 [YPL104W]
   Evidence: PMID 2668951
   KEGG R05577; MetaNetX MNXR96101

6. cysteinyl-tRNA synthetase (r_0313), EC 6.1.1.16
   ATP + L-cysteine + tRNA(Cys) => AMP + Cys-tRNA(Cys) + diphosphate  (cytoplasm)
   Genes: CRS1 [YNL247W]
   Evidence: PMID 9523015
   KEGG R03650; MetaNetX MNXR97018

7. glutaminyl-tRNA synthetase (r_0478), EC 6.1.1.18
   ATP + L-glutamine + tRNA(Gln) => AMP + diphosphate + Gln-tRNA(Gln)  (cytoplasm)
   Genes: GLN4 [YOR168W]
   Evidence: PMID 2991203
   KEGG R03652; MetaNetX MNXR100257

8. glutamyl-tRNA synthetase (r_0479), EC 6.1.1.17
   ATP + L-glutamate + tRNA(Glu) => AMP + diphosphate + Glu-tRNA(Glu)  (cytoplasm)
   Genes: GUS1 [YGL245W]
   KEGG R05578; MetaNetX MNXR100295

9. histidyl-tRNA synthetase (r_0539), EC 6.1.1.21
   ATP + L-histidine + tRNA(His) => AMP + diphosphate + His-tRNA(His)  (cytoplasm)
   Genes: HTS1 [YPR033C]
   Evidence: PMID 1459448
   KEGG R03655; MetaNetX MNXR100643

10. histidyl-tRNA synthetase (r_0540), EC 6.1.1.21
   ATP + L-histidine + tRNA(His) => AMP + diphosphate + His-tRNA(His)  (mitochondrion)
   Genes: HTS1 [YPR033C]
   Evidence: PMID 1459448
   KEGG R03655; MetaNetX MNXR100643

11. isoleucyl-tRNA synthetase (r_0665), EC 6.1.1.5
   ATP + L-isoleucine + tRNA(Ile) => AMP + diphosphate + Ile-tRNA(Ile)  (cytoplasm)
   Genes: ILS1 [YBL076C]
   Evidence: PMID 7619074
   KEGG R03656; MetaNetX MNXR100820

12. isoleucyl-tRNA synthetase (r_0666), EC 6.1.1.5
   ATP + L-isoleucine + tRNA(Ile) => AMP + diphosphate + Ile-tRNA(Ile)  (mitochondrion)
   Genes: ISM1 [YPL040C]
   Evidence: PMID 7607232
   KEGG R03656; MetaNetX MNXR100820

13. leucyl-tRNA synthetase (r_0701), EC 6.1.1.4
   ATP + L-leucine + tRNA(Leu) => AMP + diphosphate + Leu-tRNA(Leu)  (cytoplasm)
   Genes: CDC60 [YPL160W]
   Evidence: PMID 9742237
   KEGG R03657; MetaNetX MNXR101053

14. leucyl-tRNA synthetase (r_0702), EC 6.1.1.4
   ATP + L-leucine + tRNA(Leu) => AMP + diphosphate + Leu-tRNA(Leu)  (mitochondrion)
   Genes: NAM2 [YLR382C]
   Evidence: PMID 1990003
   KEGG R03657; MetaNetX MNXR101053

15. lysyl-tRNA synthetase (r_0711), EC 6.1.1.6
   ATP + L-lysine + tRNA(Lys) => AMP + diphosphate + Lys-tRNA(Lys)  (cytoplasm)
   Genes: KRS1 [YDR037W]
   Evidence: PMID 2903861
   KEGG R03658; MetaNetX MNXR101264

16. lysyl-tRNA synthetase (r_0712), EC 6.1.1.6
   ATP + L-lysine + tRNA(Lys) => AMP + diphosphate + Lys-tRNA(Lys)  (mitochondrion)
   Genes: MSK1 [YNL073W]
   Evidence: PMID 2016746
   KEGG R03658; MetaNetX MNXR101264

17. methionyl-tRNA synthetase (r_0729), EC 6.1.1.10
   ATP + L-methionine + tRNA(Met) => AMP + diphosphate + Met-tRNA(Met)  (cytoplasm)
   Genes: MES1 [YGR264C]
   Evidence: PMID 6304034
   KEGG R03659; MetaNetX MNXR101488

18. methionyl-tRNA synthetase (r_0730), EC 6.1.1.10
   ATP + L-methionine + tRNA(Met) => AMP + diphosphate + Met-tRNA(Met)  (mitochondrion)
   Genes: MSM1 [YGR171C]
   Evidence: PMID 2645139
   KEGG R03659; MetaNetX MNXR101488

19. methionyl-tRNA formyltransferase (r_0728), EC 2.1.2.9
   10-formyl-THF + Met-tRNA(Met) => fMet-tRNA(fMet) + H+ + THF  (mitochondrion)
   Genes: FMT1 [YBL013W]
   KEGG R03940; MetaNetX MNXR99604
   Note: alternative MetaNetX ID MNXR124973 (PR #220)

20. phenylalanyl-tRNA synthetase (r_0852), EC 6.1.1.20
   ATP + L-phenylalanine + tRNA(Phe) => AMP + diphosphate + Phe-tRNA(Phe)  (cytoplasm)
   Genes: FRS2 [YFL022C] and FRS1 [YLR060W]
   Evidence: PMID 3049607
   KEGG R03660; MetaNetX MNXR102634

21. phenylalanyl-tRNA synthetase (r_0853), EC 6.1.1.20
   ATP + L-phenylalanine + tRNA(Phe) => AMP + diphosphate + Phe-tRNA(Phe)  (mitochondrion)
   Genes: MSF1 [YPR047W]
   Evidence: PMID 3029120
   KEGG R03660; MetaNetX MNXR102634

22. prolyl-tRNA synthetase (r_0941), EC 6.1.1.15
   ATP + L-proline + tRNA(Pro) => AMP + diphosphate + Pro-tRNA(Pro)  (cytoplasm)
   Genes: YHR020W
   KEGG R03661; MetaNetX MNXR103208
   Note: model.S(601,719) curated (PR #222)

23. seryl-tRNA synthetase (r_0995), EC 6.1.1.11
   ATP + L-serine + tRNA(Ser) => AMP + diphosphate + Ser-tRNA(Ser)  (cytoplasm)
   Genes: SES1 [YDR023W] or DIA4 [YHR011W]
   Evidence: PMID 3031581
   KEGG R03662; MetaNetX MNXR104350

24. threonyl-tRNA synthetase (r_1042), EC 6.1.1.3
   ATP + L-threonine + tRNA(Thr) => AMP + diphosphate + Thr-tRNA(Thr)  (cytoplasm)
   Genes: THS1 [YIL078W]
   Evidence: PMID 2995918
   KEGG R03663; MetaNetX MNXR104848

25. threonyl-tRNA synthetase (r_1043), EC 6.1.1.3
   ATP + L-threonine + tRNA(Thr) => AMP + diphosphate + Thr-tRNA(Thr)  (mitochondrion)
   Genes: MST1 [YKL194C]
   Evidence: PMID 2999113
   KEGG R03663; MetaNetX MNXR104848

26. tryptophanyl-tRNA synthetase (r_1057), EC 6.1.1.2
   ATP + L-tryptophan + tRNA(Trp) => AMP + diphosphate + Trp-tRNA(Trp)  (cytoplasm)
   Genes: WRS1 [YOL097C]
   Evidence: PMID 9046085
   KEGG R03664; MetaNetX MNXR104948

27. tryptophanyl-tRNA synthetase (r_1058), EC 6.1.1.2
   ATP + L-tryptophan + tRNA(Trp) => AMP + diphosphate + Trp-tRNA(Trp)  (mitochondrion)
   Genes: MSW1 [YDR268W]
   Evidence: PMID 2999114
   KEGG R03664; MetaNetX MNXR104948

28. tyrosyl-tRNA synthetase (r_1067), EC 6.1.1.1
   ATP + L-tyrosine + tRNA(Tyr) => AMP + diphosphate + Tyr-tRNA(Tyr)  (mitochondrion)
   Genes: MSY1 [YPL097W]
   Evidence: PMID 3315228
   KEGG R02918; MetaNetX MNXR105001

29. valyl-tRNA synthetase (r_1089), EC 6.1.1.9
   ATP + L-valine + tRNA(Val) => AMP + diphosphate + Val-tRNA(Val)  (cytoplasm)
   Genes: VAS1 [YGR094W]
   Evidence: PMID 3294828
   KEGG R03665; MetaNetX MNXR105186

30. valyl-tRNA synthetase (r_1090), EC 6.1.1.9
   ATP + L-valine + tRNA(Val) => AMP + diphosphate + Val-tRNA(Val)  (mitochondrion)
   Genes: VAS1 [YGR094W]
   Evidence: PMID 3294828
   KEGG R03665; MetaNetX MNXR105186

31. Glutamyl-tRNA(Gln) amidotransferase subunit B, mitochondrial (Glu-AdT subunit B) (EC 6.3.5.-) (Cytochrome c oxidase assembly factor PET112) (r_4155)
   ATP + H2O + L-glutamyl-tRNA(Gln) + L-glutamine => ADP + H+ + L-glutamate + phosphate + Gln-tRNA(Gln)  (mitochondrion)
   Genes: PET112 [YBL080C]
   Note: added after new annotation (PR #142) | model.S(606,3523) curated (PR #222)

32. glutamyl-tRNA synthetase (r_0480), EC 6.1.1.17
   ATP + L-glutamate + tRNA(Glu) => AMP + diphosphate + Glu-tRNA(Glu)  (mitochondrion)
   Genes: MSE1 [YOL033W]
   Evidence: PMID 7607232
   KEGG R05578; MetaNetX MNXR100295

33. L-proline:tRNA(Pro) ligase (AMP-forming) (r_4187), EC 6.1.1.15
   ATP + L-proline + tRNA(Pro) => AMP + diphosphate + Pro-tRNA(Pro)  (mitochondrion)
   Genes: AIM10 [YER087W]
   KEGG R03661; MetaNetX MNXR103208
   Note: added after new annotation (PR #142)

34. D-aminoacyl-tRNA deacylase (DTD) (EC 3.1.1.96) (D-tyrosyl-tRNA(Tyr) deacylase) (Gly-tRNA(Ala) deacylase) (EC 3.1.1.-) (r_4218)
   H2O + Glycyl-tRNA(Ala) <=> H+ + L-glycine + tRNA(Ala)  (cytoplasm)
   Genes: DTD1 [YDL219W]
   Note: added after new annotation (PR #142) | model.S(601,3584) curated (PR #222)

35. glycyl-tRNA synthetase (r_0512), EC 6.1.1.14
   ATP + L-glycine + tRNA(Gly) => AMP + diphosphate + Gly-tRNA(Gly)  (cytoplasm)
   Genes: GRS1 [YBR121C] or GRS2 [YPR081C]
   Evidence: PMID 10874035
   KEGG R03654; MetaNetX MNXR100365

36. alanyl-tRNA synthetase (r_0157), EC 6.1.1.7
   ATP + L-alanine + tRNA(Ala) => Ala-tRNA(Ala) + AMP + diphosphate  (cytoplasm)
   Genes: ALA1 [YOR335C]
   Evidence: PMID 7761427
   KEGG R03038; MetaNetX MNXR107903

37. D-aminoacyl-tRNA deacylase (DTD) (EC 3.1.1.96) (D-tyrosyl-tRNA(Tyr) deacylase) (Gly-tRNA(Ala) deacylase) (EC 3.1.1.-) (r_4219)
   H2O + D-tyrosyl-tRNA(Tyr) <=> H+ + tRNA(Tyr) + D-tyrosine  (cytoplasm)
   Genes: DTD1 [YDL219W]
   Note: added after new annotation (PR #142)

38. tyrosyl-tRNA synthetase (r_1066), EC 6.1.1.1
   ATP + L-tyrosine + tRNA(Tyr) => AMP + diphosphate + Tyr-tRNA(Tyr)  (cytoplasm)
   Genes: TYS1 [YGR185C]
   Evidence: PMID 8509419
   KEGG R02918; MetaNetX MNXR105001

39. arginyl-tRNA synthetase (r_0209), EC 6.1.1.19
   ATP + L-arginine + tRNA(Arg) => AMP + Arg-tRNA(Arg) + diphosphate  (cytoplasm)
   Genes: YDR341C
   KEGG R03646; MetaNetX MNXR95950

40. L-arginyl-tRNA(Arg):protein arginyltransferase (r_4239), EC 2.3.2.8
   Arg-tRNA(Arg) + generic protein <=> H+ + tRNA(Arg) + L-Arginyl-protein  (cytoplasm)
   Genes: ATE1 [YGL017W]
   KEGG R03862; MetaNetX MNXR108483
   Note: added after new annotation (PR #142)